One subsystem of KBase model GCF_000012605.1, a genome-scale metabolic model of Hydrogenovibrio crunogenus XCL-2: 4 reactions and 8 genes.
The model file names no subsystems; reactions are grouped by the subsystem or pathway that their identifiers have in BiGG, VMH, KEGG or MetaCyc, so a group may be only a fragment of its pathway.

- ATP + Glycine + gamma-Glutamylcysteine → ADP + Phosphate + GSH + H+ in the cytosol. gamma-L-Glutamyl-L-cysteine:glycine ligase (ADP-forming) (EC 6.3.2.3), encoded by TCR_RS08355 and TCR_RS09535.
- H2O + GSH ⇌ L-Glutamate + Cys-Gly in the cytosol. glutathione gamma-glutamylaminopeptidase (EC 2.3.2.2, 3.4.19.13), encoded by TCR_RS08945 and TCR_RS07365.
- H2O + Cys-Gly ⇌ Glycine + L-Cysteine in the cytosol. L-cysteinylglycine dipeptidase (EC 3.4.11.1, 3.4.11.2, 3.4.11.23), encoded by TCR_RS06705 or TCR_RS09115 or TCR_RS07755.
- NADP + 2 GSH ⇌ NADPH + H+ + Oxidized glutathione in the cytosol. glutathione:NADP+ oxidoreductase (EC 1.6.4.2, 1.8.1.7), encoded by TCR_RS00720.

Subsystem: Glutathione metabolism